# Nucleotide metabolism - Sulfurospirillum diekertiae SL2-1
KEGG pathway suls01232
Organism: Sulfurospirillum diekertiae SL2-1 (Prokaryotes > Bacteria > Campylobacterota > Sulfurospirillum)
Projected from a reference pathway through KEGG orthologs, so not all of it need apply to this organism.
Class: Pathway map

[Deoxyribonucleotide biosynthesis, ADP/GDP/CDP/UDP => dATP/dGTP/dCTP/dUTP (module M00053, complete in this genome)]
Step 1: ADP => dADP. dADP + Thioredoxin disulfide + H2O <=> Thioredoxin + ADP (R02017, EC 1.17.4.1). Catalysed by ribonucleoside-diphosphate reductase alpha chain: Sdiek1_0087; ribonucleoside-diphosphate reductase beta chain: Sdiek1_0082.
Step 2: dADP <=> dATP. ATP + dADP <=> ADP + dATP (R01137, EC 2.7.4.6). Catalysed by nucleoside-diphosphate kinase: Sdiek1_0257.
Step 3: New starting compound: GDP => dGDP. dGDP + Thioredoxin disulfide + H2O <=> GDP + Thioredoxin (R02019, EC 1.17.4.1). Catalysed by ribonucleoside-diphosphate reductase alpha chain: Sdiek1_0087; ribonucleoside-diphosphate reductase beta chain: Sdiek1_0082.
Step 4: dGDP <=> dGTP. ATP + dGDP <=> ADP + dGTP (R01857, EC 2.7.4.6). Catalysed by nucleoside-diphosphate kinase: Sdiek1_0257.
Step 5: New starting compound: CDP => dCDP. dCDP + Thioredoxin disulfide + H2O <=> Thioredoxin + CDP (R02024, EC 1.17.4.1). Catalysed by ribonucleoside-diphosphate reductase alpha chain: Sdiek1_0087; ribonucleoside-diphosphate reductase beta chain: Sdiek1_0082.
Step 6: dCDP <=> dCTP. ATP + dCDP <=> ADP + dCTP (R02326, EC 2.7.4.6). Catalysed by nucleoside-diphosphate kinase: Sdiek1_0257.
Step 7: New starting compound: UDP <=> dUDP. dUDP + Thioredoxin disulfide + H2O <=> Thioredoxin + UDP (R02018, EC 1.17.4.1). Catalysed by ribonucleoside-diphosphate reductase alpha chain: Sdiek1_0087; ribonucleoside-diphosphate reductase beta chain: Sdiek1_0082.
Step 8: dUDP <=> dUTP. ATP + dUDP <=> ADP + dUTP (R02331, EC 2.7.4.6). Catalysed by nucleoside-diphosphate kinase: Sdiek1_0257.

[Guanine ribonucleotide biosynthesis, IMP => GDP,GTP (module M00050, complete in this genome)]
Step 1: IMP => Xanthosine 5'-phosphate. IMP + NAD+ + H2O <=> Xanthosine 5'-phosphate + NADH + H+ (R01130, EC 1.1.1.205). Catalysed by IMP dehydrogenase: Sdiek1_0597.
Step 2: Xanthosine 5'-phosphate => GMP. ATP + Xanthosine 5'-phosphate + Ammonia <=> AMP + Diphosphate + GMP (R01230, EC 6.3.5.2). Catalysed by GMP synthase (glutamine-hydrolysing): Sdiek1_0716. Alternatively: ATP + Xanthosine 5'-phosphate + L-Glutamine + H2O <=> AMP + Diphosphate + GMP + L-Glutamate (R01231, EC 6.3.5.2). Catalysed by GMP synthase (glutamine-hydrolysing): Sdiek1_0716.
Step 3: GMP <=> GDP. ATP + GMP <=> ADP + GDP (R00332, EC 2.7.4.8). Catalysed by guanylate kinase: Sdiek1_0523.
Step 4: GDP <=> GTP. ATP + GDP <=> ADP + GTP (R00330, EC 2.7.4.6). Catalysed by nucleoside-diphosphate kinase: Sdiek1_0257.

[Pyrimidine ribonucleotide biosynthesis, UMP => UDP/UTP,CDP/CTP (module M00052, complete in this genome)]
Step 1: UMP <=> UDP. ATP + UMP <=> ADP + UDP (R00158, EC 2.7.4.22). Catalysed by uridylate kinase: Sdiek1_0779.
Step 2: UDP <=> UTP. ATP + UDP <=> ADP + UTP (R00156, EC 2.7.4.6). Catalysed by nucleoside-diphosphate kinase: Sdiek1_0257.
Step 3: UTP => CTP. ATP + UTP + Ammonia <=> ADP + Orthophosphate + CTP (R00571, EC 6.3.4.2). Catalysed by CTP synthase: Sdiek1_0078. Alternatively: ATP + UTP + L-Glutamine + H2O <=> ADP + Orthophosphate + CTP + L-Glutamate (R00573, EC 6.3.4.2). Catalysed by CTP synthase: Sdiek1_0078.
Step 4: CTP <=> CDP. ATP + CDP <=> ADP + CTP (R00570, EC 2.7.4.6). Catalysed by nucleoside-diphosphate kinase: Sdiek1_0257.

[Adenine ribonucleotide biosynthesis, IMP => ADP,ATP (module M00049, complete in this genome)]
Step 1: IMP => N6-(1,2-Dicarboxyethyl)-AMP. GTP + IMP + L-Aspartate <=> GDP + Orthophosphate + N6-(1,2-Dicarboxyethyl)-AMP (R01135, EC 6.3.4.4). Catalysed by adenylosuccinate synthase: Sdiek1_2489.
Step 2: N6-(1,2-Dicarboxyethyl)-AMP => AMP. N6-(1,2-Dicarboxyethyl)-AMP <=> Fumarate + AMP (R01083, EC 4.3.2.2). Catalysed by adenylosuccinate lyase: Sdiek1_0088.
Step 3: AMP <=> ADP. ATP + AMP <=> 2 ADP (R00127, EC 2.7.4.3). Catalysed by adenylate kinase: Sdiek1_0786.
Step 4: ADP <=> ATP. ATP + NDP <=> ADP + Nucleoside triphosphate (R00331, EC 2.7.4.6). Catalysed by nucleoside-diphosphate kinase: Sdiek1_0257.

[Pyrimidine deoxyribonucleotide biosynthesis, UDP => dTTP (module M00938, partly present)]
Step 1: UDP <=> dUDP. Reaction R02018 (Sdiek1_0087, Sdiek1_0082), as in step 7 of module M00053.
Step 2: dUDP <=> dUTP. Reaction R02331 (Sdiek1_0257), as in step 8 of module M00053.
Step 3: dUTP => dUMP. Reaction R02100. No gene is listed for this step.
Step 4: dUMP => dTMP. 5,10-Methylenetetrahydrofolate + dUMP + NADPH + H+ <=> Tetrahydrofolate + dTMP + NADP+ (R06613, EC 2.1.1.148). Catalysed by thymidylate synthase (FAD): Sdiek1_3001.
Step 5: dTMP => dTDP. ATP + dTMP <=> ADP + dTDP (R02094, EC 2.7.4.9). Catalysed by dTMP kinase: Sdiek1_1711.
Step 6: dTDP <=> dTTP. ATP + dTDP <=> ADP + dTTP (R02093, EC 2.7.4.6). Catalysed by nucleoside-diphosphate kinase: Sdiek1_0257.

[Adenine ribonucleotide degradation, AMP => Urate (module M00958, partly present)]
Step 1: AMP => IMP. Reaction R00181. No gene is listed for this step.
Step 2: IMP => Inosine. IMP + H2O <=> Inosine + Orthophosphate (R01126, EC 3.1.3.5). Catalysed by 5'/3'-nucleotidase: Sdiek1_0229.
Step 3: From the substrate of step 1: AMP => Adenosine. AMP + H2O <=> Adenosine + Orthophosphate (R00183, EC 3.1.3.5). Catalysed by 5'/3'-nucleotidase: Sdiek1_0229.
Step 4: Adenosine => Inosine. Adenosine + H2O <=> Inosine + Ammonia (R01560, EC 3.5.4.4). Catalysed by adenosine deaminase: Sdiek1_2836; purine-nucleoside/S-methyl-5'-thioadenosine phosphorylase / adenosine deaminase: Sdiek1_2335.
Step 5: Inosine <=> Hypoxanthine. Inosine + Orthophosphate <=> Hypoxanthine + alpha-D-Ribose 1-phosphate (R01863, EC 2.4.2.1). Catalysed by purine-nucleoside/S-methyl-5'-thioadenosine phosphorylase / adenosine deaminase: Sdiek1_2335; purine/pyrimidine-nucleoside phosphorylase: Sdiek1_1968.
Step 6: Hypoxanthine => Xanthine. Reaction R01768 or R01769. No gene is listed for this step.
Step 7: Xanthine => Urate. Reaction R02103 or R02107. No gene is listed for this step.

[Guanine ribonucleotide degradation, GMP => Urate (module M00959, partly present)]
Step 1: GMP => Guanosine. GMP + H2O <=> Guanosine + Orthophosphate (R01227, EC 3.1.3.5). Catalysed by 5'/3'-nucleotidase: Sdiek1_0229.
Step 2: Guanosine <=> Guanine. Guanosine + Orthophosphate <=> Guanine + alpha-D-Ribose 1-phosphate (R02147, EC 2.4.2.1). Catalysed by purine-nucleoside/S-methyl-5'-thioadenosine phosphorylase / adenosine deaminase: Sdiek1_2335; purine/pyrimidine-nucleoside phosphorylase: Sdiek1_1968.
Step 3: Guanine => Xanthine. Reaction R01676. No gene is listed for this step.
Step 4: Xanthine => Urate. Reaction R02103 or R02107. No gene is listed for this step.

[Further reactions]
Adenine <=> AMP. AMP + Diphosphate <=> Adenine + 5-Phospho-alpha-D-ribose 1-diphosphate (R00190, EC 2.4.2.7). Catalysed by adenine phosphoribosyltransferase: Sdiek1_1173.
Adenine => Hypoxanthine. Adenine + H2O <=> Hypoxanthine + Ammonia (R01244, EC 3.5.4.2). Catalysed by adenine deaminase: Sdiek1_0329.
dGTP => Deoxyguanosine. dGTP + H2O <=> Deoxyguanosine + Triphosphate (R01856, EC 3.1.5.1). Catalysed by dGTPase: Sdiek1_1571.
dGMP => Deoxyguanosine. dGMP + H2O <=> Deoxyguanosine + Orthophosphate (R01968, EC 3.1.3.5). Catalysed by 5'/3'-nucleotidase: Sdiek1_0229.
Guanine => GMP. GMP + Diphosphate <=> Guanine + 5-Phospho-alpha-D-ribose 1-diphosphate (R01229, EC 2.4.2.22). Catalysed by xanthine phosphoribosyltransferase: Sdiek1_2173.
dGMP <=> dGDP. ATP + dGMP <=> ADP + dGDP (R02090, EC 2.7.4.8). Catalysed by guanylate kinase: Sdiek1_0523.
Cytosine => Uracil. Cytosine + H2O <=> Uracil + Ammonia (R00974, EC 3.5.4.1). Catalysed by cytosine/creatinine deaminase: Sdiek1_1944.
Uracil => UMP. UMP + Diphosphate <=> Uracil + 5-Phospho-alpha-D-ribose 1-diphosphate (R00966, EC 2.4.2.9). Catalysed by uracil phosphoribosyltransferase: Sdiek1_2881.
UMP => Uridine. UMP + H2O <=> Uridine + Orthophosphate (R00963, EC 3.1.3.5). Catalysed by 5'/3'-nucleotidase: Sdiek1_0229.
Uridine <=> Uracil. Uridine + Orthophosphate <=> Uracil + alpha-D-Ribose 1-phosphate (R01876, EC 2.4.2.2). Catalysed by purine/pyrimidine-nucleoside phosphorylase: Sdiek1_1968.
CMP => Cytidine. CMP + H2O <=> Cytidine + Orthophosphate (R00511, EC 3.1.3.5). Catalysed by 5'/3'-nucleotidase: Sdiek1_0229.
Cytidine <=> Cytosine. Cytidine + Orthophosphate <=> Cytosine + alpha-D-Ribose 1-phosphate (R02296, EC 2.4.2.2). Catalysed by purine/pyrimidine-nucleoside phosphorylase: Sdiek1_1968.
dUMP => dUDP. ATP + dUMP <=> ADP + dUDP (R02098, EC 2.7.4.9). Catalysed by dTMP kinase: Sdiek1_1711.
dUMP => Deoxyuridine. dUMP + H2O <=> Deoxyuridine + Orthophosphate (R02102, EC 3.1.3.5). Catalysed by 5'/3'-nucleotidase: Sdiek1_0229.
dCMP => Deoxycytidine. dCMP + H2O <=> Deoxycytidine + Orthophosphate (R01664, EC 3.1.3.5). Catalysed by 5'/3'-nucleotidase: Sdiek1_0229.
dCTP => dUTP. dCTP + H2O <=> dUTP + Ammonia (R02325, EC 3.5.4.13). Catalysed by dCTP deaminase: Sdiek1_2887.
dTMP => Thymidine. dTMP + H2O <=> Thymidine + Orthophosphate (R01569, EC 3.1.3.5). Catalysed by 5'/3'-nucleotidase: Sdiek1_0229.
Thymidine <=> Thymine. Thymidine + Orthophosphate <=> Thymine + 2-Deoxy-D-ribose 1-phosphate (R01570, EC 2.4.2.2). Catalysed by purine/pyrimidine-nucleoside phosphorylase: Sdiek1_1968.
dTTP => dTMP. dTTP + H2O <=> dTMP + Diphosphate (R11323, EC 3.6.1.-). Catalysed by nucleoside triphosphate pyrophosphatase: Sdiek1_2131.
Adenosine <=> Adenine. Adenosine + Orthophosphate <=> Adenine + alpha-D-Ribose 1-phosphate (R01561, EC 2.4.2.1). Catalysed by purine-nucleoside/S-methyl-5'-thioadenosine phosphorylase / adenosine deaminase: Sdiek1_2335; purine/pyrimidine-nucleoside phosphorylase: Sdiek1_1968.
Xanthine => Xanthosine 5'-phosphate. Xanthosine 5'-phosphate + Diphosphate <=> Xanthine + 5-Phospho-alpha-D-ribose 1-diphosphate (R02142, EC 2.4.2.22). Catalysed by xanthine phosphoribosyltransferase: Sdiek1_2173.
Xanthosine 5'-phosphate => Xanthosine. Xanthosine 5'-phosphate + H2O <=> Xanthosine + Orthophosphate (R02719, EC 3.1.3.5). Catalysed by 5'/3'-nucleotidase: Sdiek1_0229.
Xanthosine <=> Xanthine. Xanthosine + Orthophosphate <=> Xanthine + alpha-D-Ribose 1-phosphate (R02297, EC 2.4.2.1). Catalysed by purine/pyrimidine-nucleoside phosphorylase: Sdiek1_1968.
ATP => dATP. ATP + Formate <=> dATP + CO2 + H2O (R11634, EC 1.1.98.6). Catalysed by ribonucleoside-triphosphate reductase (formate): Sdiek1_0085.
GTP => dGTP. GTP + Formate <=> dGTP + CO2 + H2O (R11633, EC 1.1.98.6). Catalysed by ribonucleoside-triphosphate reductase (formate): Sdiek1_0085.
UTP => UMP. UTP + H2O <=> UMP + Diphosphate (R00662, EC 3.6.1.-). Catalysed by nucleoside triphosphate pyrophosphatase: Sdiek1_2131; UTP pyrophosphatase: Sdiek1_1317.
UTP => dUTP. UTP + Formate <=> dUTP + CO2 + H2O (R11635, EC 1.1.98.6). Catalysed by ribonucleoside-triphosphate reductase (formate): Sdiek1_0085.
CTP => CMP. CTP + H2O <=> CMP + Diphosphate (R00515, EC 3.6.1.-). Catalysed by nucleoside triphosphate pyrophosphatase: Sdiek1_2131.
CTP => dCTP. CTP + Formate <=> dCTP + CO2 + H2O (R11636, EC 1.1.98.6). Catalysed by ribonucleoside-triphosphate reductase (formate): Sdiek1_0085.
XTP => Xanthosine 5'-phosphate. XTP + H2O <=> Xanthosine 5'-phosphate + Diphosphate (R02720, EC 3.6.1.66). Catalysed by XTP/dITP diphosphohydrolase: Sdiek1_2757.
dIDP <=> dITP. ATP + dIDP <=> ADP + dITP (R03530, EC 2.7.4.6). Catalysed by nucleoside-diphosphate kinase: Sdiek1_0257.
dITP => 2'-Deoxyinosine 5'-phosphate. dITP + H2O <=> 2'-Deoxyinosine 5'-phosphate + Diphosphate (R03531, EC 3.6.1.66). Catalysed by XTP/dITP diphosphohydrolase: Sdiek1_2757.
2'-Deoxyinosine 5'-phosphate => Deoxyinosine. 2'-Deoxyinosine 5'-phosphate + H2O <=> Deoxyinosine + Orthophosphate (R12958, EC 3.1.3.5). Catalysed by 5'/3'-nucleotidase: Sdiek1_0229.
IDP <=> ITP. ATP + IDP <=> ADP + ITP (R00722, EC 2.7.4.6). Catalysed by nucleoside-diphosphate kinase: Sdiek1_0257.
dAMP <=> dADP. ATP + dAMP <=> ADP + dADP (R01547, EC 2.7.4.3). Catalysed by adenylate kinase: Sdiek1_0786.
dAMP => Deoxyadenosine. dAMP + H2O <=> Deoxyadenosine + Orthophosphate (R02088, EC 3.1.3.5). Catalysed by 5'/3'-nucleotidase: Sdiek1_0229.
Deoxyadenosine => Deoxyinosine. Deoxyadenosine + H2O <=> Deoxyinosine + Ammonia (R02556, EC 3.5.4.4). Catalysed by adenosine deaminase: Sdiek1_2836.

[Modules complete in this genome]
Adenine ribonucleotide biosynthesis, IMP => ADP,ATP (M00049)
Guanine ribonucleotide biosynthesis, IMP => GDP,GTP (M00050)
Pyrimidine ribonucleotide biosynthesis, UMP => UDP/UTP,CDP/CTP (M00052)
Deoxyribonucleotide biosynthesis, ADP/GDP/CDP/UDP => dATP/dGTP/dCTP/dUTP (M00053)
